One subsystem of Path2Models BMID000000140398, a genome-scale metabolic model of Spirochaeta thermophila (strain ATCC 49972 / DSM 6192 / RI 19.B1): 2 reactions and 1 gene.
The model assigns no subsystems; reactions are grouped by the KEGG pathway of their KEGG reaction, so a group may be only a fragment of its pathway. Arrows are two-way because the pipeline did not curate directions.

- 2-oxoglutarate + L-tyrosine zwitterion <-> 3-(4-hydroxyphenyl)pyruvate + L-glutamate in the intracellular. L-tyrosine:2-oxoglutarate aminotransferase (EC 2.6.1.1, 2.6.1.5, 2.6.1.57, 2.6.1.9), encoded by STHERM_c13430.
- H(+) + H2O + dioxygen + L-tyrosine zwitterion <-> H(+) + NH4(+) + 3-(4-hydroxyphenyl)pyruvate + hydrogen peroxide in the intracellular. L-Tyrosine:oxygen oxidoreductase (deaminating) (EC 1.4.3.2), encoded by STHERM_c13430.

Subsystem: Isoquinoline alkaloid biosynthesis